Tyrosine metabolism - Natrarchaeobaculum sulfurireducens AArc1
KEGG pathway nan00350
Organism: Natrarchaeobaculum sulfurireducens AArc1 (Prokaryotes > Archaea > Methanobacteriota > Natrarchaeobaculum)
Projected from a reference pathway through KEGG orthologs, so not all of it need apply to this organism.
Class: Metabolism > Amino acid metabolism

Reactions
* L-Tyrosine <=> 3-(4-Hydroxyphenyl)pyruvate. L-Tyrosine + 2-Oxoglutarate <=> 3-(4-Hydroxyphenyl)pyruvate + L-Glutamate (R00734, EC 2.6.1.1, 2.6.1.9). Catalysed by aspartate aminotransferase: AArc1_1627, AArc1_2579, AArc1_3125; histidinol-phosphate aminotransferase: AArc1_1441.
* L-Tyrosine => Tyramine. L-Tyrosine <=> Tyramine + CO2 (R00736, EC 4.1.1.25). Catalysed by tyrosine decarboxylase / aspartate 1-decarboxylase: AArc1_2780.
* Tyramine => 4-Hydroxyphenylacetaldehyde. Tyramine + H2O + Oxygen <=> 4-Hydroxyphenylacetaldehyde + Ammonia + Hydrogen peroxide (R02382, EC 1.4.3.4). Catalysed by monoamine oxidase: AArc1_2603.
* Succinate semialdehyde => Succinate. Succinate semialdehyde + NAD+ + H2O <=> Succinate + NADH + H+ (R00713, EC 1.2.1.16). Catalysed by succinate-semialdehyde dehydrogenase / glutarate-semialdehyde dehydrogenase: AArc1_1063.
* Succinate semialdehyde => Succinate. Succinate semialdehyde + NADP+ + H2O <=> Succinate + NADPH + H+ (R00714, EC 1.2.1.16, 1.2.1.79). Catalysed by succinate-semialdehyde dehydrogenase / glutarate-semialdehyde dehydrogenase: AArc1_1063.
* Dopamine => 3,4-Dihydroxyphenylacetaldehyde. Dopamine + H2O + Oxygen <=> 3,4-Dihydroxyphenylacetaldehyde + Ammonia + Hydrogen peroxide (R04300, EC 1.4.3.4). Catalysed by monoamine oxidase: AArc1_2603.
* 3-Methoxytyramine => 3-Methoxy-4-hydroxyphenylacetaldehyde. 3-Methoxytyramine + H2O + Oxygen <=> 3-Methoxy-4-hydroxyphenylacetaldehyde + Hydrogen peroxide + Ammonia (R04890, EC 1.4.3.4). Catalysed by monoamine oxidase: AArc1_2603.
* L-Noradrenaline => 3,4-Dihydroxymandelaldehyde. L-Noradrenaline + H2O + Oxygen <=> 3,4-Dihydroxymandelaldehyde + Ammonia + Hydrogen peroxide (R02532, EC 1.4.3.4). Catalysed by monoamine oxidase: AArc1_2603.
* L-Normetanephrine => 3-Methoxy-4-hydroxyphenylglycolaldehyde. L-Normetanephrine + H2O + Oxygen <=> 3-Methoxy-4-hydroxyphenylglycolaldehyde + Ammonia + Hydrogen peroxide (R04893, EC 1.4.3.4). Catalysed by monoamine oxidase: AArc1_2603.
* L-Adrenaline => 3,4-Dihydroxymandelaldehyde. L-Adrenaline + H2O + Oxygen <=> 3,4-Dihydroxymandelaldehyde + Methylamine + Hydrogen peroxide (R02919, EC 1.4.3.4). Catalysed by monoamine oxidase: AArc1_2603.
* L-Metanephrine => 3-Methoxy-4-hydroxyphenylglycolaldehyde. L-Metanephrine + H2O + Oxygen <=> 3-Methoxy-4-hydroxyphenylglycolaldehyde + Hydrogen peroxide + Methylamine (R04894, EC 1.4.3.4). Catalysed by monoamine oxidase: AArc1_2603.
* 3,4-Dihydroxyphenylethyleneglycol <=> 3,4-Dihydroxymandelaldehyde. 3,4-Dihydroxyphenylethyleneglycol + NAD+ <=> 3,4-Dihydroxymandelaldehyde + NADH + H+ (R04880, EC 1.1.1.1). Catalysed by alcohol dehydrogenase, propanol-preferring: AArc1_0093, AArc1_0516, AArc1_3227.
